Path2Models BMID000000140918: Nicotinate and nicotinamide metabolism
Organism: Symbiobacterium thermophilum (strain T / IAM 14863)
25 reactions and 16 genes.
The model assigns no subsystems; reactions are grouped by the KEGG pathway of their KEGG reaction, so a group may be only a fragment of its pathway. Arrows are two-way because the pipeline did not curate directions.

1. Maleate cis-trans-isomerase (MNXR3385_i), EC 5.2.1.1
   fumarate(2-) <-> maleate(2-)  (intracellular)

2. maleamate amidohydrolase (MNXR3386_i), EC 3.5.1.107
   H2O + maleamate <-> maleate(2-) + NH4(+)  (intracellular)

3. deamido-NAD+:ammonia ligase (AMP-forming) (MNXR3769_i), EC 6.3.1.5, 6.3.5.1
   H(+) + diphosphate(3-) + AMP + NAD(+) <-> NH4(+) + ATP + deamido-NAD(2-)  (intracellular)
   Genes: MetaCyc_GJMM_1218_MONOMER

4. ATP:nicotinamide-nucleotide adenylyltransferase (MNXR3836_i), EC 2.7.7.1, 2.7.7.18
   H(+) + nicotinate beta-D-ribonucleotide + ATP <-> diphosphate(3-) + deamido-NAD(2-)  (intracellular)
   Genes: STH434 or MetaCyc_GJMM_476_MONOMER or MetaCyc_GJMM_3289_MONOMER

5. Deamido-NAD+:L-glutamine amido-ligase (AMP-forming) (MNXR33034_i), EC 6.3.1.5, 6.3.5.1
   H2O + ATP + deamido-NAD(2-) + L-glutamine zwitterion <-> H(+) + diphosphate(3-) + AMP + NAD(+) + L-glutamate  (intracellular)
   Genes: MetaCyc_GJMM_1218_MONOMER

6. ATP:nicotinamide-nucleotide adenylyltransferase (MNXR3827_i), EC 2.7.7.1, 2.7.7.18
   H(+) + ATP + beta-nicotinamide D-ribonucleotide <-> diphosphate(3-) + NAD(+)  (intracellular)
   Genes: STH434

7. ATP:NAD+ 2'-phosphotransferase (MNXR3759_i), EC 2.7.1.23
   H(+) + NADP(+) + ADP <-> ATP + NAD(+)  (intracellular)
   Genes: STH1837

8. NADPH:NAD+ oxidoreductase (MNXR3771_i), EC 1.6.1.1, 1.6.1.2
   NADPH + NAD(+) <-> NADH(2-) + NADP(+)  (intracellular)
   Genes: STH1837

9. 6-hydroxy-3-succinoylpyridine hydrolase (MNXR61159_i), EC 1.14.13.163, 3.7.1.-
   2 H(+) + 2 NADH(2-) + dioxygen + 4-(6-hydroxypyridin-3-yl)-4-oxobutanoate <-> 4-oxobutanoate + H2O + 2 NAD(+) + pyridine-2,5-diol  (intracellular)

10. 2,5-dihydroxypyridine:oxygen 5,6-oxidoreductase (MNXR4551_i), EC 1.13.11.9
   H(+) + N-formylmaleamate <-> dioxygen + pyridine-2,5-diol  (intracellular)

11. L-aspartate:oxygen oxidoreductase (MNXR55085_i), EC 1.4.3.16
   H(+) + hydrogen peroxide + Iminoaspartate <-> dioxygen + L-aspartate(1-)  (intracellular)
   Genes: MetaCyc_GJMM_2723_MONOMER

12. NADP+ 2'-phosphohydrolase (MNXR3767_i), EC 3.1.3.-
   H2O + NADP(+) <-> NAD(+) + phosphate  (intracellular)

13. NAD+ phosphohydrolase (MNXR3745_i), EC 3.6.1.22, 3.6.1.9, 6.5.1.2
   H2O + NAD(+) <-> 2 H(+) + AMP + beta-nicotinamide D-ribonucleotide  (intracellular)
   Genes: MetaCyc_GJMM_1062_MONOMER

14. Nicotinamide ribonucleotide phosphohydrolase (MNXR15016_i), EC 3.1.3.5
   H2O + beta-nicotinamide D-ribonucleotide <-> beta-nicotinamide D-riboside + phosphate  (intracellular)
   Genes: STH1714 or MetaCyc_GJMM_1062_MONOMER

15. N-Ribosylnicotinamide:orthophosphate ribosyltransferase (MNXR4360_i), EC 2.4.2.1
   H(+) + nicotinamide + alpha-D-ribose 1-phosphate(2-) <-> beta-nicotinamide D-riboside + phosphate  (intracellular)
   Genes: STH836

16. Nicotinamide D-ribonucleotide phosphoribohydrolase (MNXR55768_i), EC 3.2.2.14
   H2O + beta-nicotinamide D-ribonucleotide <-> H(+) + nicotinamide + D-ribose 5-phosphate  (intracellular)

17. Nicotinamide amidohydrolase (MNXR3835_i), EC 3.5.1.19
   H2O + nicotinamide <-> NH4(+) + nicotinate  (intracellular)
   Genes: MetaCyc_GJMM_597_MONOMER or MetaCyc_GJMM_1129_MONOMER or MetaCyc_GJMM_1652_MONOMER

18. Nicotinate D-ribonucleoside:orthophosphate ribosyltransferase (MNXR3856_i), EC 2.4.2.1
   H(+) + nicotinate + alpha-D-ribose 1-phosphate(2-) <-> beta-D-ribosylnicotinate + phosphate  (intracellular)
   Genes: STH836

19. Nicotinate D-ribonucleotide phosphohydrolase (MNXR3870_i), EC 3.1.3.5
   nicotinate beta-D-ribonucleotide + H2O <-> beta-D-ribosylnicotinate + phosphate  (intracellular)
   Genes: STH1714

20. Nicotinate D-ribonucleotide:diphosphate phosphoribosyltransferase (MNXR55749_i), EC 2.4.2.11
   H(+) + nicotinate + 5-phosphoribosyl diphosphate <-> diphosphate(3-) + nicotinate beta-D-ribonucleotide  (intracellular)
   Genes: STH2605 or MetaCyc_GJMM_2689_MONOMER

21. Nicotinate-nucleotide:pyrophosphate phosphoribosyltransferase (carboxylating) (MNXR55770_i), EC 2.4.2.19
   2 H(+) + 5-phosphoribosyl diphosphate + quinolinate(2-) <-> diphosphate(3-) + CO(2) + nicotinate beta-D-ribonucleotide  (intracellular)
   Genes: STH3185 or MetaCyc_GJMM_3289_MONOMER

22. Nicotinamide-D-ribonucleotide amidohydrolase (MNXR3828_i), EC 3.5.1.42
   H2O + beta-nicotinamide D-ribonucleotide <-> NH4(+) + nicotinate beta-D-ribonucleotide  (intracellular)
   Genes: MetaCyc_GJMM_1712_MONOMER

23. NAD nucleosidase, mitochondrial (MNXR3760_i), EC 3.2.2.5, 3.2.2.6, 3.5.1.-
   H2O + NAD(+) <-> H(+) + nicotinamide + ADP-D-ribose  (intracellular)

24. N-formylmaleamic acid amidohydrolase (MNXR3811_i), EC 3.5.1.106
   H2O + N-formylmaleamate <-> H(+) + formate + maleamate  (intracellular)

25. glycerone phosphate:iminosuccinate alkyltransferase (cyclizing) (MNXR55871_i), EC 2.5.1.72
   Iminoaspartate + glycerone phosphate <-> 2 H2O + quinolinate(2-) + phosphate  (intracellular)

Genes: STH3185, MetaCyc_GJMM_3289_MONOMER, STH1714, STH836, STH434, MetaCyc_GJMM_476_MONOMER, STH2605, MetaCyc_GJMM_2689_MONOMER, MetaCyc_GJMM_1062_MONOMER, STH1837, MetaCyc_GJMM_1218_MONOMER, MetaCyc_GJMM_597_MONOMER, MetaCyc_GJMM_1129_MONOMER, MetaCyc_GJMM_1652_MONOMER, MetaCyc_GJMM_2723_MONOMER, MetaCyc_GJMM_1712_MONOMER